One subsystem of SRR9206141.asm1 (Gibbons-Lab/2021_microbiome_course_data), a genome-scale metabolic model of an organism or community that the file does not name: 8 reactions and 10 genes.
The model file names no subsystems; reactions are grouped by the subsystem or pathway that their identifiers have in BiGG, VMH, KEGG or MetaCyc, so a group may be only a fragment of its pathway.

- Trans-2-Methylbut-2-enoyl-CoA + H2O → (S)-3-Hydroxy-2-methylbutyryl-CoA in the cytosol. 2 Methylprop 2 enoyl CoA  2 Methylbut 2 enoyl CoA (EC 4.2.1.17), encoded by k141_144_58.
- (S)-3-Hydroxy-2-methylbutyryl-CoA + Nicotinamide adenine dinucleotide ⇌ 2-Methyl-3-acetoacetyl-CoA + H+ + Nicotinamide adenine dinucleotide - reduced in the cytosol. 3 hydroxyacyl CoA dehydrogenase  2 Methylacetoacetyl CoA (EC 1.1.1.178, 1.1.1.35), encoded by k141_103_17.
- 2-Methyl-3-acetoacetyl-CoA + Coenzyme A → Acetyl-CoA + Propanoyl-CoA in the cytosol. 2-Methylacetyl-CoA thiolase (EC 2.3.1.16, 2.3.1.9), no gene assigned.
- 3-Methylbut-2-enoyl-CoA + ATP + Bicarbonate → 3-Methylglutaconyl-CoA + ADP + H+ + Phosphate in the cytosol. Methylcrotonoyl-CoA carboxylase (EC 6.4.1.4), encoded by (k141_112_15 and k141_112_17) or (k141_112_17 and k141_23_128).
- 3-Methylglutaconyl-CoA + H2O ⇌ Hydroxymethylglutaryl CoA in the cytosol. Methylglutaconyl-CoA hydratase (EC 4.2.1.18), no gene assigned.
- 4-Methyl-2-oxopentanoate + Coenzyme A + Nicotinamide adenine dinucleotide ⇌ CO2 + Isovaleryl-CoA + Nicotinamide adenine dinucleotide - reduced in the cytosol. 2-oxoisovalerate dehydrogenase (acylating; 4-methyl-2-oxopentaoate) (EC 1.2.1.25), encoded by (k141_130_75 and k141_64_27) or (k141_53_3 and k141_64_27) or (k141_64_27 and k141_64_28) or (k141_130_75 and k141_64_27 and k141_64_28) or (k141_24_27 and k141_64_27 and k141_64_28).
- 3-Methyl-2-oxobutanoate + Coenzyme A + Nicotinamide adenine dinucleotide → CO2 + Isobutyryl-CoA + Nicotinamide adenine dinucleotide - reduced in the cytosol. 2-oxoisovalerate dehydrogenase (acylating; 3-methyl-2-oxobutanoate) (EC 1.2.1.25), encoded by (k141_130_75 and k141_64_27) or (k141_53_3 and k141_64_27) or (k141_64_27 and k141_64_28) or (k141_130_75 and k141_64_27 and k141_64_28) or (k141_24_27 and k141_64_27 and k141_64_28).
- (S)-3-Methyl-2-oxopentanoate + Coenzyme A + Nicotinamide adenine dinucleotide → 2-Methylbutanoyl-CoA + CO2 + Nicotinamide adenine dinucleotide - reduced in the cytosol. 2-oxoisovalerate dehydrogenase (acylating; 3-methyl-2-oxopentanoate) (EC 1.2.1.25), encoded by (k141_130_75 and k141_64_27) or (k141_53_3 and k141_64_27) or (k141_64_27 and k141_64_28) or (k141_130_75 and k141_64_27 and k141_64_28) or (k141_24_27 and k141_64_27 and k141_64_28).

Genes: k141_144_58, k141_103_17, k141_112_15, k141_112_17, k141_23_128, k141_130_75, k141_64_27, k141_53_3, k141_64_28, k141_24_27

Subsystem: Valine, leucine and isoleucine degradation